One subsystem of SRR9206200.asm1 (Gibbons-Lab/2021_microbiome_course_data), a genome-scale metabolic model of an organism or community that the file does not name: 3 reactions and 5 genes.
The model file names no subsystems; reactions are grouped by the subsystem or pathway that their identifiers have in BiGG, VMH, KEGG or MetaCyc, so a group may be only a fragment of its pathway.

1. Dihydrofolate reductase (NAD+), EC 1.5.1.3
   7,8-Dihydrofolate + H+ + NADH → NAD+ + 5,6,7,8-Tetrahydrofolate  (cytosol)
   Genes: k141_55_92 or k141_55_93

2. Glycine cleavage complex, EC 2.1.2.10
   S Aminomethyldihydrolipoylprotein CH6NS2X + 5,6,7,8-Tetrahydrofolate → Dihydrolipolprotein H2S2X + 5,10-Methylenetetrahydrofolate + Ammonium  (cytosol)
   Genes: k141_24_64 or k141_55_18

3. FGFT_1
   N1-(5-Phospho-D-ribosyl)glycinamide + H2O + 5,10-Methenyltetrahydrofolate → N2-Formyl-N1-(5-phospho-D-ribosyl)glycinamide + 2 H+ + 5,6,7,8-Tetrahydrofolate  (cytosol)
   Genes: k141_9_16

Genes: k141_55_92, k141_55_93, k141_9_16, k141_24_64, k141_55_18

Subsystem: One carbon pool by folate